One subsystem of AGORA2 Yersinia pseudotuberculosis IP 32953, a genome-scale metabolic model of Yersinia pseudotuberculosis IP 32953, version 2.01: 4 reactions and 6 genes.

1. Diphosphomevalonate Decarboxylase, Cytosol
   (R)-5-Diphosphomevalonate + ATP -> ADP + CO2 + Isopentenyl diphosphate + phosphate  (cytosol)
   Genes: hemE
   MetaNetX MNXR68753

2. (2E,6E)-farnesyl-diphosphate diphosphate-lyase(alpha-farnesene-forming)
   Farnesyl diphosphate <-> alpha-Farnesene + Diphosphate  (cytosol)
   Genes: BZ17_RS20975 or WP_011192692.1

3. Hydroxymethylglutaryl CoA synthase, EC 2.3.3.10
   CoA + H+ + Hydroxymethylglutaryl-CoA <-> Acetoacetyl-CoA + Acetyl-CoA + H2O  (cytosol)
   Genes: BZ17_RS05760 or EL213_RS12605
   MetaNetX MNXR100660

4. Mevalonate Kinase (ATP) Cytosol
   ATP + (R)-mevalonate -> (R)-5-phosphonatomevalonate(3-) + ADP + H+  (cytosol)
   Genes: mak
   MetaNetX MNXR3507

Genes: hemE, BZ17_RS20975, WP_011192692.1, BZ17_RS05760, EL213_RS12605, mak

Subsystem: Squalene and cholesterol synthesis